Diterpenoid biosynthesis in Oryza sativa Japonica Group
Subsystem of No description (dengxiao01/model_contorl), a genome-scale metabolic model of Oryza sativa Japonica Group. It holds 12 reactions and 11 genes.
The model file names no subsystems; reactions are grouped by the subsystem or pathway that their identifiers have in BiGG, VMH, KEGG or MetaCyc, so a group may be only a fragment of its pathway.

1. mnxr109314, EC 4.2.3.19
   ent-kaur-16-ene + diphosphate <-> ent-copalyl diphosphate  (generic compartment 1)
   Genes: KS1;KS1A;Os04g0611800;LOC_Os04g52230;OSJNBa0070C17.8
   Rhea 22220, 22221; KEGG R05092; MetaNetX MNXR109314

2. mnxr107295, EC 5.5.1.13
   ent-copalyl diphosphate <-> (2E,6E,10E)-geranylgeranyl diphosphate  (generic compartment 1)
   Genes: CPS1;Os02g0278700;LOC_Os02g17780;P0444A09.11 or CPS2;CYC2;Os02g0571100;LOC_Os02g36210;OsJ_006996;P0689H05.16
   Rhea 14841, 14842; KEGG R02068; MetaNetX MNXR107295

3. mnxr110132, EC 5.5.1.14
   9alpha-copalyl diphosphate <-> (2E,6E,10E)-geranylgeranyl diphosphate  (generic compartment 1)
   Genes: CPS4;CYC1;Os04g0178300;LOC_Os04g09900;OSJNBa0096F01.12
   Rhea 25524, 25525; KEGG R06312; MetaNetX MNXR110132

4. mnxr112560, EC 4.2.3.18, 4.2.3.29
   diphosphate + ent-sandaracopimara-8(14),15-diene <-> ent-copalyl diphosphate  (generic compartment 1)
   Genes: KSL10;KS10;Os12g0491800;LOC_Os12g30824
   Rhea 25536, 25537; KEGG R09120; MetaNetX MNXR112560

5. mnxr112561, EC 4.2.3.30
   diphosphate + ent-pimara-8(14),15-diene <-> ent-copalyl diphosphate  (generic compartment 1)
   Genes: KSL5;KS6;Os02g0571300;LOC_Os02g36220;P0689H05.20
   Rhea 25540, 25541; KEGG R09121; MetaNetX MNXR112561

6. mnxr113300, EC 4.2.3.103
   diphosphate + ent-isokaurene <-> ent-copalyl diphosphate  (generic compartment 1)
   Genes: KSL6;KS5;Os02g0571800;LOC_Os02g36264;P0689H05.34
   Rhea 25759, 25760; KEGG R09903; MetaNetX MNXR113300

7. mnxr191356, EC 4.2.3.28
   ent-cassa-12,15-diene + diphosphate <-> ent-copalyl diphosphate  (generic compartment 1)
   Genes: KSL7;DTC1;Os02g0570400;LOC_Os02g36140;OsJ_006992;OSJNBa0008E01.23
   Rhea 25532, 25533; KEGG R09119; MetaNetX MNXR191356

8. mnxr112407, EC 1.1.1.295
   NADH + H(+) + momilactone A <-> 3beta-hydroxy-9beta-pimara-7,15-dien-19,6beta-olide + NAD(+)  (generic compartment 1)
   Genes: Os04g0179200;LOC_Os04g10010;OsJ_13988;OSJNBa0052P16.9
   Rhea 25363, 25364; KEGG R08916; MetaNetX MNXR112407

9. mnxr112408, EC 1.1.1.295
   H(+) + momilactone A + NADPH <-> 3beta-hydroxy-9beta-pimara-7,15-dien-19,6beta-olide + NADP(+)  (generic compartment 1)
   Genes: Os04g0179200;LOC_Os04g10010;OsJ_13988;OSJNBa0052P16.9
   Rhea 25367, 25368; KEGG R08917; MetaNetX MNXR112408

10. mnxr112555, EC 4.2.3.33
   diphosphate + stemar-13-ene <-> 9alpha-copalyl diphosphate  (generic compartment 1)
   Genes: KSL8;DTC2;Os11g0474800;LOC_Os11g28530
   Rhea 25552, 25553; KEGG R09115; MetaNetX MNXR112555

11. mnxr112557, EC 4.2.3.35
   diphosphate + 9beta-pimara-7,15-diene <-> 9alpha-copalyl diphosphate  (generic compartment 1)
   Genes: KSL4;DTS2;KS4;Os04g0179700;LOC_Os04g10060;OsJ_013413;OSJNBa0052P16.14
   Rhea 25560, 25561; KEGG R09117; MetaNetX MNXR112557

12. mnxr113297, EC 4.2.3.99
   diphosphate + (12E)-9alpha-labda-8(17),12,14-triene <-> 9alpha-copalyl diphosphate  (generic compartment 1)
   Genes: KSL10;KS10;Os12g0491800;LOC_Os12g30824
   Rhea 32151, 32152; KEGG R09899; MetaNetX MNXR113297